One subsystem of Path2Models BMID000000141257, a genome-scale metabolic model of Bacillus thuringiensis (strain BMB171): 10 reactions and 9 genes.
The model assigns no subsystems; reactions are grouped by the KEGG pathway of their KEGG reaction, so a group may be only a fragment of its pathway. Arrows are two-way because the pipeline did not curate directions.

reaction | equation | compartment | EC | gene rule | PMID
R07899 | CoA + OPC4-3-ketoacyl-CoA <-> acetyl-CoA(4-) + jasmonoyl-CoA | intracellular | 2.3.1.16 | BMB171_C4612 | -
R07902 | H2O + jasmonoyl-CoA <-> H(+) + CoA + (+)-7-iso-jasmonate | intracellular | 3.1.2.20, 3.2.1.- | MetaCyc_GJBQ_1935_MONOMER or MetaCyc_GJBQ_5165_MONOMER | -
R07895 | CoA + OPC6-3-ketoacyl-CoA <-> acetyl-CoA(4-) + OPC4-CoA | intracellular | 2.3.1.16 | BMB171_C4612 | -
R07891 | CoA + OPC8-3-ketoacyl-CoA <-> acetyl-CoA(4-) + OPC6-CoA | intracellular | 2.3.1.16 | BMB171_C4612 | -
R07890 | H(+) + NADH(2-) + OPC8-3-ketoacyl-CoA <-> OPC8-3-hydroxyacyl-CoA + NAD(+) | intracellular | 1.1.1.211, 1.1.1.35 | MetaCyc_GJBQ_5084_MONOMER | -
R07889 | H2O + OPC8-trans-2-enoyl-CoA <-> OPC8-3-hydroxyacyl-CoA | intracellular | 4.2.1.17, 4.2.1.74 | MetaCyc_GJBQ_887_MONOMER or MetaCyc_GJBQ_2176_MONOMER or MetaCyc_GJBQ_2361_MONOMER or MetaCyc_GJBQ_4289_MONOMER or MetaCyc_GJBQ_4757_MONOMER | -
R07894 | H(+) + NADH(2-) + OPC6-3-ketoacyl-CoA <-> OPC6-3-hydroxyacyl-CoA + NAD(+) | intracellular | 1.1.1.211, 1.1.1.35 | MetaCyc_GJBQ_5084_MONOMER | -
R07893 | H2O + OPC6-trans-2-enoyl-CoA <-> OPC6-3-hydroxyacyl-CoA | intracellular | 4.2.1.17, 4.2.1.74 | MetaCyc_GJBQ_887_MONOMER or MetaCyc_GJBQ_2176_MONOMER or MetaCyc_GJBQ_2361_MONOMER or MetaCyc_GJBQ_4289_MONOMER or MetaCyc_GJBQ_4757_MONOMER | -
R07898 | H(+) + NADH(2-) + OPC4-3-ketoacyl-CoA <-> OPC4-3-hydroxyacyl-CoA + NAD(+) | intracellular | 1.1.1.211, 1.1.1.35 | MetaCyc_GJBQ_5084_MONOMER | -
R07897 | H2O + OPC4-trans-2-enoyl-CoA <-> OPC4-3-hydroxyacyl-CoA | intracellular | 4.2.1.17, 4.2.1.74 | MetaCyc_GJBQ_887_MONOMER or MetaCyc_GJBQ_2176_MONOMER or MetaCyc_GJBQ_2361_MONOMER or MetaCyc_GJBQ_4289_MONOMER or MetaCyc_GJBQ_4757_MONOMER | -

Subsystem: alpha-Linolenic acid metabolism